# Shigellosis - Shigella flexneri 2457T (serotype 2a)
KEGG pathway sfx05131
Organism: Shigella flexneri 2457T (serotype 2a) (Prokaryotes > Bacteria > Enterobacteria > Shigella)
Derived from the reference map by orthology, which does not show that the pathway is active here.
Class: Human Diseases > Infectious disease: bacterial

[Genes]
- S1008: putative fimbrial-like protein [K07345]
- lpfA (S3961): putative major fimbrial subunit [K07345]
- fimA (S4465): major type 1 subunit fimbrin (pilin) [K07345]
- fliC (S2062): flagellin [K02406]
